Carnitine shuttle (cytosolic) in an organism or community that the file does not name
Subsystem of workspaceFinalTests12thSep (franciscozorrilla/Chalmers-iGEM2018), a genome-scale metabolic model of an organism or community that the file does not name. It holds 57 reactions and 6 genes.

- CoA + O-acetylcarnitine <-> acetyl-CoA + L-carnitine in the system. HMR_2591 (EC 2.3.1.21, 2.3.1.7), encoded by CPT1A or CPT1C or CPT1B or CRAT or CPT2 or CRAT.
- butyryl-CoA + L-carnitine <-> CoA + O-butanoylcarnitine in the system. HMR_0159 (EC 2.3.1.21, 2.3.1.7), encoded by CPT1A or CPT1C or CPT1B or CRAT or CPT2.
- CoA + O-propanoylcarnitine <-> L-carnitine + propanoyl-CoA in the system. HMR_2594 (EC 2.3.1.137, 2.3.1.21, 2.3.1.7), encoded by CPT1A or CPT1C or CPT1B or CRAT or CPT2 or CRAT.
- CoA + malonyl-carnitin <-> L-carnitine + malonyl-CoA in the system. HMR_2599 (EC 2.3.1.21, 2.3.1.7), encoded by CPT1A or CPT1C or CPT1B or CRAT or CPT2 or CRAT.
- CoA + dodecanoylcarnitine <-> lauroyl-CoA + L-carnitine in the system. Carnitine O-Palmitoyltransferase (EC 2.3.1.21, 2.3.1.7), encoded by CPT1A or CPT1C or CPT1B or CRAT or CPT2 or CRAT.
- CoA + tridecanoylcarnitine <-> L-carnitine + tridecanoyl-CoA in the system. HMR_2605 (EC 2.3.1.21, 2.3.1.7), encoded by CPT1A or CPT1C or CPT1B or CRAT or CPT2 or CRAT.
- CoA + tetradecanoylcarnitine <-> L-carnitine + myristoyl-CoA in the system. Carnitine O-Palmitoyltransferase (EC 2.3.1.21, 2.3.1.7), encoded by CPT1A or CPT1C or CPT1B or CRAT or CPT2 or CRAT.
- (9E)-tetradecenoyl-CoA + L-carnitine <-> CoA + tetradecenoylcarnitine(5) in the system. Carnitine O-Palmitoyltransferase (EC 2.3.1.21, 2.3.1.7), encoded by CPT1A or CPT1C or CPT1B or CRAT or CPT2 or CRAT.
- (7Z)-tetradecenoyl-CoA + L-carnitine <-> CoA + tetradecenoylcarnitine(7) in the system. HMR_2614 (EC 2.3.1.21, 2.3.1.7), encoded by CPT1A or CPT1C or CPT1B or CRAT or CPT2 or CRAT.
- 5-tetradecenoyl-CoA + L-carnitine <-> CoA + tetradecenoylcarnitine(9) in the system. Carnitine O-Palmitoyltransferase (EC 2.3.1.21, 2.3.1.7), encoded by CPT1A or CPT1C or CPT1B or CRAT or CPT2 or CRAT.
- CoA + pentadecanoylcarnitine <-> L-carnitine + pentadecanoyl-CoA in the system. HMR_2623 (EC 2.3.1.21, 2.3.1.7), encoded by CPT1A or CPT1C or CPT1B or CRAT or CPT2 or CRAT.
- CoA + L-palmitoylcarnitine <-> L-carnitine + palmitoyl-CoA in the system. HMR_2626 (EC 2.3.1.21, 2.3.1.7), encoded by CPT1A or CPT1C or CPT1B or CRAT or CPT2 or CRAT.
- 7-hexadecenoyl-CoA + L-carnitine <-> CoA + hexadecenoylcarnitine(9) in the system. Carnitine O-Palmitoyltransferase (EC 2.3.1.21, 2.3.1.7), encoded by CPT1A or CPT1C or CPT1B or CRAT or CPT2 or CRAT.
- CoA + palmitoleoyl-carnitine <-> L-carnitine + palmitoleoyl-CoA in the system. HMR_2636 (EC 2.3.1.21, 2.3.1.7), encoded by CPT1A or CPT1C or CPT1B or CRAT or CPT2 or CRAT.
- CoA + heptadecanoylcarnitine <-> heptadecanoyl-CoA + L-carnitine in the system. HMR_2642 (EC 2.3.1.21, 2.3.1.7), encoded by CPT1A or CPT1C or CPT1B or CRAT or CPT2 or CRAT.
- (10Z)-heptadecenoyl-CoA + L-carnitine <-> CoA + heptadecenoylcarnitine(7) in the system. Carnitine O-Palmitoyltransferase (EC 2.3.1.21, 2.3.1.7), encoded by CPT1A or CPT1C or CPT1B or CRAT or CPT2 or CRAT.
- 9-heptadecenoyl-CoA + L-carnitine <-> CoA + heptadecenoylcarnitine(8) in the system. Carnitine O-Palmitoyltransferase (EC 2.3.1.21, 2.3.1.7), encoded by CPT1A or CPT1C or CPT1B or CRAT or CPT2 or CRAT.
- CoA + stearoylcarnitine <-> L-carnitine + stearoyl-CoA in the system. HMR_2654 (EC 2.3.1.21, 2.3.1.7), encoded by CPT1A or CPT1C or CPT1B or CRAT or CPT2 or CRAT.
- (13Z)-octadecenoyl-CoA + L-carnitine <-> CoA + octadecenoylcarnitine(5) in the system. Carnitine O-Palmitoyltransferase (EC 2.3.1.21, 2.3.1.7), encoded by CPT1A or CPT1C or CPT1B or CRAT or CPT2 or CRAT.
- CoA + octadecenoylcarnitine(7) <-> cis-vaccenoyl-CoA + L-carnitine in the system. HMR_2660 (EC 2.3.1.21, 2.3.1.7), encoded by CPT1A or CPT1C or CPT1B or CRAT or CPT2 or CRAT.
- CoA + L-oleoylcarnitine <-> L-carnitine + oleoyl-CoA in the system. HMR_2663 (EC 2.3.1.21, 2.3.1.7), encoded by CPT1A or CPT1C or CPT1B or CRAT or CPT2 or CRAT.
- (9E)-octadecenoyl-CoA + L-carnitine <-> (9E)-octadecenoylcarnitine + CoA in the system. Carnitine O-Palmitoyltransferase (EC 2.3.1.21, 2.3.1.7), encoded by CPT1A or CPT1C or CPT1B or CRAT or CPT2.
- (7Z)-octadecenoyl-CoA + L-carnitine <-> CoA + octadecenoylcarnitine(11) in the system. Carnitine O-Palmitoyltransferase (EC 2.3.1.21, 2.3.1.7), encoded by CPT1A or CPT1C or CPT1B or CRAT or CPT2 or CRAT.
- (6Z,9Z)-octadecadienoyl-CoA + L-carnitine <-> (6Z,9Z)-octadecadienoylcarnitine + CoA in the system. HMR_2672 (EC 2.3.1.21, 2.3.1.7), encoded by CPT1A or CPT1C or CPT1B or CRAT or CPT2.
- CoA + nonadecanoylcarnitine <-> L-carnitine + nonadecanoyl-CoA in the system. Carnitine O-Palmitoyltransferase (EC 2.3.1.21, 2.3.1.7), encoded by CPT1A or CPT1C or CPT1B or CRAT or CPT2 or CRAT.
- CoA + eicosanoylcarnitine <-> eicosanoyl-CoA + L-carnitine in the system. HMR_2678 (EC 2.3.1.21, 2.3.1.7), encoded by CPT1A or CPT1C or CPT1B or CRAT or CPT2 or CRAT.
- (13Z)-eicosenoyl-CoA + L-carnitine <-> CoA + eicosenoylcarnitine(7) in the system. Carnitine O-Palmitoyltransferase (EC 2.3.1.21, 2.3.1.7), encoded by CPT1A or CPT1C or CPT1B or CRAT or CPT2 or CRAT.
- (11Z)-eicosenoyl-CoA + L-carnitine <-> CoA + eicosenoylcarnitine(9) in the system. Carnitine O-Palmitoyltransferase (EC 2.3.1.21, 2.3.1.7), encoded by CPT1A or CPT1C or CPT1B or CRAT or CPT2 or CRAT.
- 9-eicosenoyl-CoA + L-carnitine <-> CoA + eicosenoylcarnitine(11) in the system. Carnitine O-Palmitoyltransferase (EC 2.3.1.21, 2.3.1.7), encoded by CPT1A or CPT1C or CPT1B or CRAT or CPT2 or CRAT.
- (8Z,11Z)-eicosadienoyl-CoA + L-carnitine <-> (8Z,11Z)-eicosadienoylcarnitine + CoA in the system. Carnitine O-Palmitoyltransferase (EC 2.3.1.21, 2.3.1.7), encoded by CPT1A or CPT1C or CPT1B or CRAT or CPT2 or CRAT.
- (5Z,8Z,11Z)-eicosatrienoyl-CoA + L-carnitine <-> (5Z,8Z,11Z)-eicosatrienoylcarnitine + CoA in the system. Carnitine O-Palmitoyltransferase (EC 2.3.1.21, 2.3.1.7), encoded by CPT1A or CPT1C or CPT1B or CRAT or CPT2 or CRAT.
- CoA + heneicosanoylcarnitine <-> heneicosanoyl-CoA + L-carnitine in the system. Carnitine O-Palmitoyltransferase (EC 2.3.1.21, 2.3.1.7), encoded by CPT1A or CPT1C or CPT1B or CRAT or CPT2 or CRAT.
- CoA + docosanoylcarnitine <-> docosanoyl-CoA + L-carnitine in the system. Carnitine O-Palmitoyltransferase (EC 2.3.1.21, 2.3.1.7), encoded by CPT1A or CPT1C or CPT1B or CRAT or CPT2 or CRAT.
- (13Z)-docosenoyl-CoA + L-carnitine <-> CoA + docosenoylcarnitine in the system. Carnitine O-Palmitoyltransferase (EC 2.3.1.21, 2.3.1.7), encoded by CPT1A or CPT1C or CPT1B or CRAT or CPT2 or CRAT.
- (11Z)-docosenoyl-CoA + L-carnitine <-> CoA + docosenoylcarnitine(11) in the system. Carnitine O-Palmitoyltransferase (EC 2.3.1.21, 2.3.1.7), encoded by CPT1A or CPT1C or CPT1B or CRAT or CPT2 or CRAT.
- CoA + octadecatrienoylcarnitine <-> L-carnitine + linolenoyl-CoA in the system. Carnitine O-Palmitoyltransferase (EC 2.3.1.21, 2.3.1.7), encoded by CPT1A or CPT1C or CPT1B or CRAT or CPT2 or CRAT.
- (6Z,9Z,12Z,15Z)-octadecatetraenoyl-CoA + L-carnitine <-> (6Z,9Z,12Z,15Z)-octadecatetraenoylcarnitine + CoA in the system. HMR_2714 (EC 2.3.1.21, 2.3.1.7), encoded by CPT1A or CPT1C or CPT1B or CRAT or CPT2 or CRAT.
- (8Z,11Z,14Z,17Z)-eicosatetraenoyl-CoA + L-carnitine <-> (8Z,11Z,14Z,17Z)-eicosatetraenoylcarnitine + CoA in the system. HMR_2717 (EC 2.3.1.21, 2.3.1.7), encoded by CPT1A or CPT1C or CPT1B or CRAT or CPT2 or CRAT.
- (5Z,8Z,11Z,14Z,17Z)-eicosapentaenoyl-CoA + L-carnitine <-> (5Z,8Z,11Z,14Z,17Z)-eicosapentaenoylcarnitine + CoA in the system. HMR_2720 (EC 2.3.1.21, 2.3.1.7), encoded by CPT1A or CPT1C or CPT1B or CRAT or CPT2 or CRAT.
- (7Z,10Z,13Z,16Z,19Z)-docosapentaenoyl-CoA + L-carnitine <-> (7Z,10Z,13Z,16Z,19Z)-docosapentaenoylcarnitine + CoA in the system. HMR_2726 (EC 2.3.1.21, 2.3.1.7), encoded by CPT1A or CPT1C or CPT1B or CRAT or CPT2 or CRAT.
- (4Z,7Z,10Z,13Z,16Z,19Z)-docosahexaenoyl-CoA + L-carnitine <-> CoA + docosahexaenoylcarnitine in the system. HMR_2730 (EC 2.3.1.21, 2.3.1.7), encoded by CPT1A or CPT1C or CPT1B or CRAT or CPT2 or CRAT.
- (11Z,14Z,17Z)-eicosatrienoyl-CoA + L-carnitine <-> (11Z,14Z,17Z)-eicosatrienoylcarnitine + CoA in the system. Carnitine O-Palmitoyltransferase (EC 2.3.1.21, 2.3.1.7), encoded by CPT1A or CPT1C or CPT1B or CRAT or CPT2 or CRAT.
- 13,16,19-docosatrienoyl-CoA + L-carnitine <-> 13,16,19-docosatrienoylcarnitine + CoA in the system. Carnitine O-Palmitoyltransferase (EC 2.3.1.21, 2.3.1.7), encoded by CPT1A or CPT1C or CPT1B or CRAT or CPT2 or CRAT.
- 10,13,16,19-docosatetraenoyl-CoA + L-carnitine <-> 10,13,16,19-docosatetraenoylcarnitine + CoA in the system. Carnitine O-Palmitoyltransferase (EC 2.3.1.21, 2.3.1.7), encoded by CPT1A or CPT1C or CPT1B or CRAT or CPT2 or CRAT.
- CoA + linoleic-carnitine <-> L-carnitine + linoleoyl-CoA in the system. HMR_2742 (EC 2.3.1.21, 2.3.1.7), encoded by CPT1A or CPT1C or CPT1B or CRAT.
- CoA + gamma-linolenoylcarnitine <-> gamma-linolenoyl-CoA + L-carnitine in the system. HMR_2746 (EC 2.3.1.21, 2.3.1.7), encoded by CPT1A or CPT1C or CPT1B or CRAT or CPT2 or CRAT.
- CoA + eicosatrienoylcarnitine <-> dihomo-gamma-linolenoyl-CoA + L-carnitine in the system. HMR_2752 (EC 2.3.1.21, 2.3.1.7), encoded by CPT1A or CPT1C or CPT1B or CRAT or CPT2 or CRAT.
- arachidonyl-carnitine + CoA <-> arachidonyl-CoA + L-carnitine in the system. HMR_2755 (EC 2.3.1.21, 2.3.1.7), encoded by CPT1A or CPT1C or CPT1B or CRAT or CPT2 or CRAT.
- (7Z,10Z,13Z,16Z)-docosatetraenoyl-CoA + L-carnitine <-> CoA + ocosatetraenoylcarnitine in the system. HMR_2759 (EC 2.3.1.21, 2.3.1.7), encoded by CPT1A or CPT1C or CPT1B or CRAT or CPT2 or CRAT.
- (4Z,7Z,10Z,13Z,16Z)-docosapentaenoyl-CoA + L-carnitine <-> (4Z,7Z,10Z,13Z,16Z)-docosapentaenoylcarnitine + CoA in the system. HMR_2762 (EC 2.3.1.21, 2.3.1.7), encoded by CPT1A or CPT1C or CPT1B or CRAT or CPT2 or CRAT.
- (11Z,14Z)-eicosadienoyl-CoA + L-carnitine <-> CoA + eicosadienoylcarnitine in the system. Carnitine O-Palmitoyltransferase (EC 2.3.1.21, 2.3.1.7), encoded by CPT1A or CPT1C or CPT1B or CRAT or CPT2 or CRAT.
- (13Z,16Z)-docosadienoyl-CoA + L-carnitine <-> (13Z,16Z)-docosadienoylcarnitine + CoA in the system. Carnitine O-Palmitoyltransferase (EC 2.3.1.21, 2.3.1.7), encoded by CPT1A or CPT1C or CPT1B or CRAT or CPT2 or CRAT.
- 10,13,16-docosatrienoyl-CoA + L-carnitine <-> 10,13,16-docosatrienoylcarnitine + CoA in the system. Carnitine O-Palmitoyltransferase (EC 2.3.1.21, 2.3.1.7), encoded by CPT1A or CPT1C or CPT1B or CRAT or CPT2 or CRAT.
- 12,15,18,21-tetracosatetraenoyl-CoA + L-carnitine <-> 12,15,18,21-tetracosatetraenoylcarnitine + CoA in the system. HMR_2877 (EC 2.3.1.21, 2.3.1.7), encoded by CPT1A or CPT1C or CPT1B or CRAT.
- CoA + L-octanoylcarnitine <-> L-carnitine + octanoyl-CoA in the system. HMR_3032 (EC 2.3.1.137, 2.3.1.21), encoded by CPT1A or CPT1C or CPT1B or CROT.
- 4(R),8-dimethyl-nonanoyl-CoA + L-carnitine <-> 4,8-dimethylnonanoylcarnitine + CoA in the system. HMR_3521, no gene assigned.
- 2(S),6-dimethyl-heptanoyl-CoA + L-carnitine <-> 2,6-dimethylheptanoyl-carnitine + CoA in the system. HMR_8419, no gene assigned.

Genes: CPT1A, CPT1C, CPT1B, CRAT, CPT2, CROT